A KEGG organism pathway
Organism: Rhodococcus sp. WB1 (Prokaryotes > Bacteria > Actinomycetota > Rhodococcus)
The steps and any description are KEGG's general ones. This genome's genes are matched to them by orthology.

[Reaction sequence 1]
1) L-Aspartate => 4-Phospho-L-aspartate. ATP + L-Aspartate <=> ADP + 4-Phospho-L-aspartate (R00480, EC 2.7.2.4). Catalysed by aspartate kinase: A4U64_22050.
2) 4-Phospho-L-aspartate => L-Aspartate 4-semialdehyde. L-Aspartate 4-semialdehyde + Orthophosphate + NADP+ <=> 4-Phospho-L-aspartate + NADPH + H+ (R02291, EC 1.2.1.11). Catalysed by aspartate-semialdehyde dehydrogenase: A4U64_22045.
3) L-Aspartate 4-semialdehyde => (2S,4S)-4-Hydroxy-2,3,4,5-tetrahydrodipicolinate. L-Aspartate 4-semialdehyde + Pyruvate <=> (2S,4S)-4-Hydroxy-2,3,4,5-tetrahydrodipicolinate + H2O (R10147, EC 4.3.3.7). Catalysed by 4-hydroxy-tetrahydrodipicolinate synthase: A4U64_04595, A4U64_12920.
4) (2S,4S)-4-Hydroxy-2,3,4,5-tetrahydrodipicolinate => 2,3,4,5-Tetrahydrodipicolinate. 2,3,4,5-Tetrahydrodipicolinate + NAD+ + H2O <=> (2S,4S)-4-Hydroxy-2,3,4,5-tetrahydrodipicolinate + NADH + H+ (R04198, EC 1.17.1.8). Catalysed by 4-hydroxy-tetrahydrodipicolinate reductase: A4U64_12950. Alternatively: 2,3,4,5-Tetrahydrodipicolinate + NADP+ + H2O <=> (2S,4S)-4-Hydroxy-2,3,4,5-tetrahydrodipicolinate + NADPH + H+ (R04199, EC 1.17.1.8). Catalysed by 4-hydroxy-tetrahydrodipicolinate reductase: A4U64_12950.
5) 2,3,4,5-Tetrahydrodipicolinate => N-Succinyl-2-L-amino-6-oxoheptanedioate. Succinyl-CoA + 2,3,4,5-Tetrahydrodipicolinate + H2O <=> CoA + N-Succinyl-2-L-amino-6-oxoheptanedioate (R04365, EC 2.3.1.117). Catalysed by 2,3,4,5-tetrahydropyridine-2,6-dicarboxylate N-succinyltransferase: A4U64_16210.
6) N-Succinyl-2-L-amino-6-oxoheptanedioate <=> N-Succinyl-LL-2,6-diaminoheptanedioate. N-Succinyl-LL-2,6-diaminoheptanedioate + 2-Oxoglutarate <=> N-Succinyl-2-L-amino-6-oxoheptanedioate + L-Glutamate (R04475, EC 2.6.1.17). Catalysed by acetylornithine/N-succinyldiaminopimelate aminotransferase: A4U64_10460; N-succinyldiaminopimelate aminotransferase: A4U64_18560.
7) N-Succinyl-LL-2,6-diaminoheptanedioate => LL-2,6-Diaminoheptanedioate. N-Succinyl-LL-2,6-diaminoheptanedioate + H2O <=> Succinate + LL-2,6-Diaminoheptanedioate (R02734, EC 3.5.1.18). Catalysed by succinyl-diaminopimelate desuccinylase: A4U64_16205.
8) LL-2,6-Diaminoheptanedioate <=> meso-2,6-Diaminoheptanedioate (R02735, EC 5.1.1.7). Catalysed by diaminopimelate epimerase: A4U64_12735.
9) meso-2,6-Diaminoheptanedioate => L-Lysine. meso-2,6-Diaminoheptanedioate <=> L-Lysine + CO2 (R00451, EC 4.1.1.20). Catalysed by diaminopimelate decarboxylase: A4U64_14505.

[Further reactions]
- 2-Oxoadipate <=> L-2-Aminoadipate. L-2-Aminoadipate + 2-Oxoglutarate <=> 2-Oxoadipate + L-Glutamate (R01939, EC 2.6.1.39). Catalysed by 2-aminoadipate transaminase: A4U64_07215.
- meso-2,6-Diaminoheptanedioate => UDP-N-acetylmuramoyl-L-alanyl-gamma-D-glutamyl-meso-2,6-diaminopimelate. ATP + UDP-N-acetylmuramoyl-L-alanyl-D-glutamate + meso-2,6-Diaminoheptanedioate <=> ADP + Orthophosphate + UDP-N-acetylmuramoyl-L-alanyl-gamma-D-glutamyl-meso-2,6-diaminopimelate (R02788, EC 6.3.2.13). Catalysed by UDP-N-acetylmuramoyl-L-alanyl-D-glutamate--2,6-diaminopimelate ligase: A4U64_09370.
- UDP-N-acetylmuramoyl-L-alanyl-gamma-D-glutamyl-meso-2,6-diaminopimelate => UDP-N-acetylmuramoyl-L-alanyl-D-glutamyl-6-carboxy-L-lysyl-D-alanyl-D-alanine. ATP + UDP-N-acetylmuramoyl-L-alanyl-gamma-D-glutamyl-meso-2,6-diaminopimelate + D-Alanyl-D-alanine <=> ADP + Orthophosphate + UDP-N-acetylmuramoyl-L-alanyl-D-glutamyl-6-carboxy-L-lysyl-D-alanyl-D-alanine (R04617, EC 6.3.2.10). Catalysed by UDP-N-acetylmuramoyl-tripeptide--D-alanyl-D-alanine ligase: A4U64_09375.
- L-Homoserine <=> L-Aspartate 4-semialdehyde. L-Homoserine + NAD+ <=> L-Aspartate 4-semialdehyde + NADH + H+ (R01773, EC 1.1.1.3). Catalysed by homoserine dehydrogenase: A4U64_14500.
- L-Homoserine <=> L-Aspartate 4-semialdehyde. L-Homoserine + NADP+ <=> L-Aspartate 4-semialdehyde + NADPH + H+ (R01775, EC 1.1.1.3). Catalysed by homoserine dehydrogenase: A4U64_14500.

The pathway described above: Lysine biosynthesis - Rhodococcus sp. WB1
KEGG pathway rhow00300
Class: Metabolism > Amino acid metabolism

[Modules complete in this genome]
- Lysine biosynthesis, succinyl-DAP pathway, aspartate => lysine (M00016)
